R Group Synthesis in Bacteroides thetaiotaomicron VPI-5482
Subsystem of modelJoint_HS_ALL_c400 (opencobra/cobratoolbox), a genome-scale metabolic model of Bacteroides thetaiotaomicron VPI-5482. It holds 50 reactions.

reaction | equation | compartment | EC | gene rule | PMID
ARTCOAL1 | HScoa + HSRtotal <=> HSRtotalcoa | cytosol | - | - | -
ARTPLM1 | HSRtotalcoa <=> HSpmtcoa | cytosol | - | - | -
ARTFR11 | HSpmtcoa => HSR1coa_hs | cytosol | - | - | -
RTOT1 | HSR1coa_hs => HSRtotalcoa | cytosol | - | - | -
RTOT_3 | HSR1coa_hs + HSR2coa_hs => 2 HSRtotal3coa | cytosol | - | - | -
ARTCOAL3 | HScoa + HSRtotal3 <=> HSRtotal3coa | cytosol | - | - | -
ARTPLM3 | HSRtotal3coa <=> HSpmtcoa | cytosol | - | - | -
ARTPLM2 | HSRtotal2coa <=> HSpmtcoa | cytosol | - | - | -
ARTCOAL2 | HScoa + HSRtotal2 <=> HSRtotal2coa | cytosol | - | - | -
ARTFR12 | HSfadh2 [mitochondrion] + HShdcoa [cytosol] => HSfad [mitochondrion] + HSR1coa_hs [cytosol] | several | - | - | -
ARTFR13 | HStdcoa => 0.875 HSR1coa_hs | cytosol | - | - | -
ARTFR202 | HSh [mitochondrion] + HSnadph [mitochondrion] + 2 HSfadh2 [mitochondrion] + HSlnlncacoa [cytosol] => HSnadp [mitochondrion] + 2 HSfad [mitochondrion] + 1.125 HSR2coa_hs [cytosol] | several | - | - | -
RTOT2 | HSR2coa_hs => HSRtotalcoa | cytosol | - | - | -
RTOT_2 | HSR2coa_hs + HSR4coa_hs => 2 HSRtotal2coa | cytosol | - | - | -
ARTFR203 | HSh [mitochondrion] + HSnadph [mitochondrion] + 2 HSfadh2 [mitochondrion] + HSlnlncgcoa [cytosol] => HSnadp [mitochondrion] + 2 HSfad [mitochondrion] + 1.125 HSR2coa_hs [cytosol] | several | - | - | -
ARTFR204 | 2 HSh [mitochondrion] + 2 HSnadph [mitochondrion] + 2 HSfadh2 [mitochondrion] + HSstrdnccoa [cytosol] => 2 HSnadp [mitochondrion] + 2 HSfad [mitochondrion] + 1.125 HSR2coa_hs [cytosol] | several | - | - | -
ARTFR205 | HSh [mitochondrion] + HSnadph [mitochondrion] + 2 HSfadh2 [mitochondrion] + HSdlnlcgcoa [cytosol] => HSnadp [mitochondrion] + 2 HSfad [mitochondrion] + 1.25 HSR2coa_hs [cytosol] | several | - | - | -
ARTFR206 | 2 HSh [mitochondrion] + 2 HSnadph [mitochondrion] + 2 HSfadh2 [mitochondrion] + HSarachdcoa [cytosol] => 2 HSnadp [mitochondrion] + 2 HSfad [mitochondrion] + 1.25 HSR2coa_hs [cytosol] | several | - | - | -
ARTFR207 | HSarachcoa => 1.25 HSR2coa_hs | cytosol | - | - | -
ARTFR208 | 2 HSh [mitochondrion] + 2 HSnadph [mitochondrion] + 3 HSfadh2 [mitochondrion] + HStmndnccoa [cytosol] => 2 HSnadp [mitochondrion] + 3 HSfad [mitochondrion] + 1.25 HSR2coa_hs [cytosol] | several | - | - | -
ARTFR209 | 2 HSh [mitochondrion] + 2 HSnadph [mitochondrion] + 2 HSfadh2 [mitochondrion] + HSadrncoa [cytosol] => 2 HSnadp [mitochondrion] + 2 HSfad [mitochondrion] + 1.375 HSR2coa_hs [cytosol] | several | - | - | -
ARTFR210 | HSh [mitochondrion] + HSnadph [mitochondrion] + HSfadh2 [mitochondrion] + HSlnlccoa [cytosol] => HSnadp [mitochondrion] + HSfad [mitochondrion] + 1.125 HSR2coa_hs [cytosol] | several | - | - | -
ARTFR211 | 2 HSh [mitochondrion] + 2 HSnadph [mitochondrion] + 3 HSfadh2 [mitochondrion] + HSclpndcoa [cytosol] => 2 HSnadp [mitochondrion] + 3 HSfad [mitochondrion] + 1.375 HSR2coa_hs [cytosol] | several | - | - | -
ARTFR212 | 2 HSh [mitochondrion] + 2 HSnadph [mitochondrion] + 3 HSfadh2 [mitochondrion] + HSdcsptn1coa [cytosol] => 2 HSnadp [mitochondrion] + 3 HSfad [mitochondrion] + 1.375 HSR2coa_hs [cytosol] | several | - | - | -
ARTFR213 | 3 HSh [mitochondrion] + 3 HSnadph [mitochondrion] + 3 HSfadh2 [mitochondrion] + HSc226coa [cytosol] => 3 HSnadp [mitochondrion] + 3 HSfad [mitochondrion] + 1.375 HSR2coa_hs [cytosol] | several | - | - | -
ARTFR31 | HSstcoa => 1.125 HSR3coa_hs | cytosol | - | - | -
RTOT3 | HSR3coa_hs => HSRtotalcoa | cytosol | - | - | -
ARTFR32 | HSfadh2 [mitochondrion] + HSodecoa [cytosol] => HSfad [mitochondrion] + 1.125 HSR3coa_hs [cytosol] | several | - | - | -
ARTFR33 | HSfadh2 [mitochondrion] + HSvacccoa [cytosol] => HSfad [mitochondrion] + 1.125 HSR3coa_hs [cytosol] | several | - | - | -
ARTFR34 | 2 HSfadh2 [mitochondrion] + HSlneldccoa [cytosol] => 2 HSfad [mitochondrion] + 1.125 HSR3coa_hs [cytosol] | several | - | - | -
ARTFR41 | HSfadh2 [mitochondrion] + HShdcoa [cytosol] => HSfad [mitochondrion] + HSR4coa_hs [cytosol] | several | - | - | -
RTOT4 | HSR4coa_hs => HSRtotalcoa | cytosol | - | - | -
ARTFR42 | HSfadh2 [mitochondrion] + HSodecoa [cytosol] => HSfad [mitochondrion] + 1.125 HSR4coa_hs [cytosol] | several | - | - | -
ARTFR43 | HSfadh2 [mitochondrion] + HSvacccoa [cytosol] => HSfad [mitochondrion] + 1.125 HSR4coa_hs [cytosol] | several | - | - | -
ARTFR44 | 2 HSfadh2 [mitochondrion] + HSlneldccoa [cytosol] => 2 HSfad [mitochondrion] + 1.125 HSR4coa_hs [cytosol] | several | - | - | -
ARTFR45 | HSfadh2 [mitochondrion] + HSnrvnccoa [cytosol] => HSfad [mitochondrion] + 1.5 HSR4coa_hs [cytosol] | several | - | - | -
ARTFR46 | HSfadh2 [mitochondrion] + HSod2coa [cytosol] => HSfad [mitochondrion] + 1.125 HSR4coa_hs [cytosol] | several | - | - | -
ARTFR51 | HSlgnccoa => 1.5 HSR5coa_hs | cytosol | - | - | -
RTOT5 | HSR5coa_hs => HSRtotalcoa | cytosol | - | - | -
ARTFR52 | HShexccoa => 1.625 HSR5coa_hs | cytosol | - | - | -
ARTFR53 | 2 HSh [mitochondrion] + 2 HSnadph [mitochondrion] + 2 HSfadh2 [mitochondrion] + HSeicostetcoa [cytosol] => 2 HSnadp [mitochondrion] + 2 HSfad [mitochondrion] + 1.25 HSR5coa_hs [cytosol] | several | - | - | -
ARTFR54 | 2 HSh [mitochondrion] + 2 HSnadph [mitochondrion] + 3 HSfadh2 [mitochondrion] + HStetpent6coa [cytosol] => 2 HSnadp [mitochondrion] + 3 HSfad [mitochondrion] + 1.5 HSR5coa_hs [cytosol] | several | - | - | -
ARTFR55 | 2 HSh [mitochondrion] + 2 HSnadph [mitochondrion] + 3 HSfadh2 [mitochondrion] + HStetpent3coa [cytosol] => 2 HSnadp [mitochondrion] + 3 HSfad [mitochondrion] + 1.5 HSR5coa_hs [cytosol] | several | - | - | -
ARTFR56 | 2 HSh [mitochondrion] + 2 HSnadph [mitochondrion] + 2 HSfadh2 [mitochondrion] + HStettet6coa [cytosol] => 2 HSnadp [mitochondrion] + 2 HSfad [mitochondrion] + 1.5 HSR5coa_hs [cytosol] | several | - | - | -
ARTFR57 | 3 HSh [mitochondrion] + 3 HSnadph [mitochondrion] + 3 HSfadh2 [mitochondrion] + HStethex3coa [cytosol] => 3 HSnadp [mitochondrion] + 3 HSfad [mitochondrion] + 1.5 HSR5coa_hs [cytosol] | several | - | - | -
ARTFR61 | HSfadh2 [mitochondrion] + HShdd2coa [cytosol] => HSfad [mitochondrion] + HSR6coa_hs [cytosol] | several | - | - | -
RTOT6 | HSR6coa_hs => HSRtotalcoa | cytosol | - | - | -
ARTPLM1m | HSRtotalcoa <=> HSpmtcoa | mitochondrion | - | - | -
ARTPLM2m | HSRtotal2coa <=> HSpmtcoa | mitochondrion | - | - | -
ARTPLM3m | HSRtotal3coa <=> HSpmtcoa | mitochondrion | - | - | -